One subsystem of iNJ661 (SBRG/bigg_models), a genome-scale metabolic model of Mycobacterium tuberculosis H37Rv: 24 reactions and 15 genes.

reaction | equation | compartment | EC | gene rule | PMID
L(+)-tartrate dehydratase | L-tartrate → H2O + Oxaloacetate | cytosol | 4.2.1.32 | - | -
Sulfite reductase (NADPH2) | 3 NADP+ + Hydrogen sulfide + 3 H2O ⇌ Sulfite + 5 H+ + 3 NADPH | cytosol | 1.8.1.2 | - | -
PAPR | Reduced thioredoxin + 3'-Phosphoadenylyl sulfate ⇌ 2 H+ + Oxidized thioredoxin + Adenosine 3',5'-bisphosphate + Sulfite | cytosol | - | cysH | -
3',5'-bisphosphate nucleotidase | Adenosine 3',5'-bisphosphate + H2O → AMP + Phosphate | cytosol | 3.1.3.7, 3.1.3.97 | - | -
2-succinyl-6-hydroxy-2,4-cyclohexadiene 1-carboxylate synthase | Succinate semialdehyde-thiamin diphosphate anion + Isochorismate → 2-Succinyl-6-hydroxy-2,4-cyclohexadiene-1-carboxylate + Pyruvate + Thiamine diphosphate | cytosol | - | menD | -
Selenocysteine lyase | Dithiothreitol + Selenocysteine → Selenide + Oxidized dithiothreitol + H+ + L-Alanine | cytosol | - | csd | -
G glutamyltransferase | Reduced glutathione + L-Alanine → Cys-Gly + 5-L-Glutamyl-L-alanine | cytosol | 2.3.2.2 | ggtA and ggtB | -
Alanyl aminopeptidase (cys-gly) | Cys-Gly + H2O → L-Cysteine + Glycine | cytosol | 3.4.11.1, 3.4.11.2, 3.4.11.23 | pepN | -
L-alanine dehydrogenase | H2O + L-Alanine + NAD+ → Pyruvate + H+ + NADH + Ammonium | cytosol | 1.4.1.1 | ald | -
Sulfate adenyltransferase | Sulfate + H2O + ATP + GTP → Diphosphate + Phosphate + GDP + Adenosine 5'-phosphosulfate | cytosol | 2.7.7.4 | Rv1286 and cysD | -
Phenylalanine transaminase | 2-Oxoglutarate + L-Phenylalanine ⇌ L-Glutamate + Phenylpyruvate | cytosol | 2.6.1.1, 2.6.1.5, 2.6.1.57 | - | -
Tyrosine transaminase | 2-Oxoglutarate + L-Tyrosine ⇌ 3-(4-Hydroxyphenyl)pyruvate + L-Glutamate | cytosol | 2.6.1.1, 2.6.1.5, 2.6.1.57 | - | -
Tryptophan transaminase | 2-Oxoglutarate + L-Tryptophan ⇌ L-Glutamate + Indolepyruvate | cytosol | 2.6.1.27 | - | -
Phosphoglucosamine mutase | D-Glucosamine 1-phosphate ⇌ D-Glucosamine 6-phosphate | cytosol | 5.4.2.10 | - | -
L-methionine-R-sulfoxide reductase | Reduced thioredoxin + L-methionine-R-sulfoxide → L-Methionine + Oxidized thioredoxin + H2O | cytosol | 1.8.4.14 | msrB | -
L-methionine-S-oxide reductase | Reduced thioredoxin + L-Methionine Sulfoxide → Oxidized thioredoxin + H2O + L-Methionine | cytosol | 1.8.4.13, 1.8.4.14 | msrA | -
Homoserine O-succinyltransferase | L-Homoserine + Succinyl-CoA → O-Succinyl-L-homoserine + CoA | cytosol | 2.3.1.46 | - | -
NH4OH dissociation | Ammonium hydroxide + H+ ⇌ Ammonium + H2O | cytosol | - | - | -
D amino acid oxidase | D-Alanine + O2 + H2O → Pyruvate + Ammonium + Hydrogen peroxide | cytosol | 1.4.3.19, 1.4.3.3 | aao | -
Choline dehydrogenase | Choline + NAD+ → Betaine aldehyde + H+ + NADH | cytosol | 1.1.1, 1.1.1.1 | - | -
Betaine-aldehyde dehydrogenase | Betaine aldehyde + H2O + NAD+ → NADH + 2 H+ + Glycine betaine | cytosol | 1.2.1.8 | - | -
Amidase | H2O + acetamide → Acetate + Ammonium | cytosol | 3.5.1.4 | amiA2 | -
Formate dehydrogenase | Formate + NAD+ → NADH + CO2 | cytosol | 1.2.1.2 | fdhD and fdhF | -
Acetylornithine deacetylase | N2-Acetyl-L-ornithine + H2O → Acetate + Ornithine | cytosol | 3.5.1.14, 3.5.1.16 | - | -

Genes: menD, csd, Rv1286, cysD, cysH, msrB, msrA, ggtA, ggtB, aao, pepN, amiA2, ald, fdhD, fdhF

Subsystem: Other Amino Acid Metabolism